Glycine and Serine Metabolism in Acidobacterium ailaaui PMMR2
Subsystem of EMBL GEMs Acidobacterium ailaaui PMMR2, a genome-scale metabolic model of Acidobacterium ailaaui PMMR2. It holds 8 reactions and 11 genes.
The model file names no subsystems; reactions are grouped by the subsystem or pathway that their identifiers have in BiGG, VMH, KEGG or MetaCyc, so a group may be only a fragment of its pathway.

1. Alanine glyoxylate aminotransferase  irreversible, EC 2.6.1.44
   L-Alanine + Glyoxylate <=> Glycine + Pyruvate  (cytosol)
   Genes: WP_026441476.1

2. Glycine hydroxymethyltransferase, reversible, EC 2.1.2.1
   L-Serine + 5,6,7,8-Tetrahydrofolate <=> Glycine + H2O + 5,10-Methylenetetrahydrofolate  (cytosol)
   Genes: WP_026442603.1

3. Glycine C-acetyltransferase, EC 2.3.1.37
   Acetyl-CoA + Glycine <=> L-2-Amino-3-oxobutanoate + CoA  (cytosol)
   Genes: WP_044934123.1

4. D-serine dehydrogenase
   NADP+ + D-Serine <=> 2-Aminomalonate semialdehyde + H+ + NADPH  (cytosol)
   Genes: WP_026443204.1

5. L-serine dehydrogenase, EC 1.1.1.276
   NADP+ + L-Serine <=> 2-Aminomalonate semialdehyde + H+ + NADPH  (cytosol)
   Genes: WP_026441701.1 or WP_026443204.1

6. Glycerate kinase, EC 2.7.1.31
   ATP + (R)-Glycerate => D-Glycerate 2-phosphate + ADP + H+  (cytosol)
   Genes: WP_026443209.1

7. L-serine deaminase, EC 4.3.1.19
   L-Serine => Ammonium + Pyruvate  (cytosol)
   Genes: WP_026442262.1 or WP_026443057.1 or WP_044933875.1

8. L-threonine dehydrogenase, EC 1.1.1.103
   NAD+ + L-Threonine => L-2-Amino-3-oxobutanoate + H+ + NADH  (cytosol)
   Genes: WP_026441646.1 or WP_026442804.1